Ether lipid metabolism - Serratia sp. B1
KEGG pathway serb00565
Organism: Serratia sp. B1 (Prokaryotes > Bacteria > Enterobacteria > Serratia)
Projected from a reference pathway through KEGG orthologs, so not all of it need apply to this organism.
Only part of this genome's gene assignments is listed here.
Class: Metabolism > Lipid metabolism

Reactions:
- O-1-Alk-1-enyl-2-acyl-sn-glycero-3-phosphoethanolamine => 1-Alkenyl-2-acylglycerol. O-1-Alk-1-enyl-2-acyl-sn-glycero-3-phosphoethanolamine + H2O <=> 1-Alkenyl-2-acylglycerol + Ethanolamine phosphate (R07381, EC 3.1.4.3). Catalysed by phospholipase C: QEP77_01480.
